One subsystem of KBase model GCF_000269945.1, a genome-scale metabolic model of Lactococcus garvieae Lg2: 3 reactions and 2 genes.
The model file names no subsystems; reactions are grouped by the subsystem or pathway that their identifiers have in BiGG, VMH, KEGG or MetaCyc, so a group may be only a fragment of its pathway.

1. UTP:alpha-D-glucose-1-phosphate uridylyltransferase, EC 2.7.7.9
   UTP + Glucose-1-phosphate ⇌ PPi + UDP-glucose  (cytosol)
   Genes: LCGL_RS16665

2. L-Arabitol:NADP+ 1-oxidoreductase, EC 1.1.1.21
   NADP + L-Lyxitol ⇌ NADPH + H+ + L-Arabinose  (cytosol)
   Genes: LCGL_RS19160

3. 2,5-dioxopentanoate:NADP+ 5-oxidoreductase, EC 1.2.1.26, 1.2.1.3
   H2O + NADP + 2,5-Dioxopentanoate → NADPH + 2-Oxoglutarate + 2 H+  (cytosol)

Genes: LCGL_RS16665, LCGL_RS19160

Subsystem: Pentose and glucuronate interconversions